Cardiolipin Biosynthesis CL(i-14:0/i-14:0/a-25:0/i-20:0) (SMP0062396, PW063348)

Organism: Homo sapiens
Category: Disease

Reactions and transport:
1. NADH + Dihydroxyacetone phosphate + Hydrogen Ion => NAD + Glycerol 3-phosphate; catalyst: Glycerol-3-phosphate dehydrogenase [NAD(+)], cytoplasmic (GPD1)
2. Isotetradecanoyl-CoA + Glycerol 3-phosphate => Coenzyme A + LPA(i-14:0/0:0); catalyst: Glycerol-3-phosphate acyltransferase 1, mitochondrial (GPAM)
3. LPA(i-14:0/0:0) + Isotetradecanoyl-CoA => Coenzyme A + PA(i-14:0/i-14:0); catalyst: 1-acyl-sn-glycerol-3-phosphate acyltransferase epsilon (AGPAT5)
4. PA(i-14:0/i-14:0) + Cytidine triphosphate => CDP-DG(i-14:0/i-14:0) + Pyrophosphate; catalyst: Phosphatidate cytidylyltransferase 2 (CDS2); EC 2.7.7.41
5. CDP-DG(i-14:0/i-14:0) + Glycerol 3-phosphate => Cytidine monophosphate + PGP(i-14:0/i-14:0); catalyst: CDP-diacylglycerol--glycerol-3-phosphate 3-phosphatidyltransferase, mitochondrial (PGS1); EC 2.7.8.5
6. PGP(i-14:0/i-14:0) + Water => PG(i-14:0/i-14:0) + Phosphate; catalyst: Phosphatidylglycerophosphatase and protein-tyrosine phosphatase 1 (PTPMT1)
7. PG(i-14:0/i-14:0) + CDP-DG(a-25:0/i-20:0) => Cytidine monophosphate + CL(i-14:0/i-14:0/a-25:0/i-20:0); catalyst: Cardiolipin synthase (CRLS1)

Linked pathways:
Glycolysis via Dihydroxyacetone phosphate

Proteins:
Phosphatidate cytidylyltransferase 2 (CDS2, O95674); Cardiolipin synthase (CRLS1, Q9UJA2); CDP-diacylglycerol--glycerol-3-phosphate 3-phosphatidyltransferase, mitochondrial (PGS1, Q32NB8); Glycerol-3-phosphate acyltransferase 1, mitochondrial (GPAM, Q9HCL2); Glycerol-3-phosphate dehydrogenase [NAD(+)], cytoplasmic (GPD1, P21695); Phosphatidylglycerophosphatase and protein-tyrosine phosphatase 1 (PTPMT1, Q8WUK0); 1-acyl-sn-glycerol-3-phosphate acyltransferase epsilon (AGPAT5, Q9NUQ2)

Metabolites:
CDP-DG(a-25:0/i-20:0); CDP-DG(i-14:0/i-14:0); CL(i-14:0/i-14:0/a-25:0/i-20:0); Coenzyme A; Cytidine monophosphate; Cytidine triphosphate; Dihydroxyacetone phosphate; Glycerol 3-phosphate; Hydrogen Ion; Isotetradecanoyl-CoA; LPA(i-14:0/0:0); NAD; NADH; PA(i-14:0/i-14:0); PG(i-14:0/i-14:0); PGP(i-14:0/i-14:0); Phosphate; Pyrophosphate; Water

Description:
Cardiolipin (CL) is an important component of the inner mitochondrial membrane where it constitutes about 20% of the total lipid composition. It is essential for the optimal function of numerous enzymes that are involved in mitochondrial energy metabolism. (Wikipedia) Cardiolipin biosynthesis occurs mainly in the mitochondria, but there also exists an alternative synthesis route for CDP-diacylglycerol that takes place in the endoplasmic reticulum. This second route may supplement this pathway. All membrane-localized enzymes are coloured dark green in the image. First, dihydroxyacetone phosphate (or glycerone phosphate) from glycolysis is used by the cytosolic enzyme glycerol-3-phosphate dehydrogenase [NAD(+)] to synthesize sn-glycerol 3-phosphate. Second, the mitochondrial outer membrane enzyme glycerol-3-phosphate acyltransferase esterifies an acyl-group to the sn-1 position of sn-glycerol 3-phosphate to form 1-acyl-sn-glycerol 3-phosphate (lysophosphatidic acid or LPA). Third, the enzyme 1-acyl-sn-glycerol-3-phosphate acyltransferase converts LPA into phosphatidic acid (PA or 1,2-diacyl-sn-glycerol 3-phosphate) by esterifying an acyl-group to the sn-2 position of the glycerol backbone. PA is then transferred to the inner mitochondrial membrane to continue cardiolipin synthesis. Fourth, magnesium-dependent phosphatidate cytidylyltransferase catalyzes the conversion of PA into CDP-diacylglycerol. Fifth, CDP-diacylglycerol--glycerol-3-phosphate 3-phosphatidyltransferase synthesizes phosphatidylglycerophosphate (PGP). Sixth, phosphatidylglycerophosphatase and protein-tyrosine phosphatase dephosphorylates PGP to form phosphatidylglycerol (PG). Last, cardiolipin synthase catalyzes the synthesis of cardiolipin by transferring a phosphatidyl group from a second CDP-diacylglycerol to PG. It requires a divalent metal cation cofactor. Newly synthesized cardiolipins undergo remodeling, a process carried out by the enzyme tafazzin. A mutated tafazzin gene disrupts this post-synthetic remodeling and causes Barth syndrome (BTHS), an X-linked human disease (PMID: 16973164). BTHS patients seem to lack acyl specificity and consequently, many potential cardiolipin species can exist (PMID: 16226238).

References:
PMID 16678169, PMID 21173190, PMID 22409430, PMID 18238778, PMID 16460752, PMID 24549054, PMID 7772607, PMID 14702039, PMID 17974005